AGORA2 Bacillus toyonensis BAG1O 2: Heme synthesis
Organism: Bacillus toyonensis BAG1O 2
10 reactions and 13 genes.

- L-Glutamate 1-semialdehyde <-> 5-Amino-4-oxopentanoate in the cytosol. glutamate-1-semialdehyde aminotransferase (EC 5.4.3.8), encoded by Bacillus_toyonensis_BAG1O_2__.RAST.CDS.5005 or Bacillus_toyonensis_BAG1O_2__.RAST.CDS.1063. MetaNetX MNXR2422.
- 2 5-Amino-4-oxopentanoate -> 2 H2O + H+ + Porphobilinogen in the cytosol. Porphobilinogen Synthase (EC 4.2.1.24), encoded by Bacillus_toyonensis_BAG1O_2__.RAST.CDS.1062. Rhea 24067; KEGG R00036; MetaNetX MNXR103095.
- H2O + 4 Porphobilinogen -> Hydroxymethylbilane + 4 Ammonium in the cytosol. Hydroxymethylbilane Synthase (EC 2.5.1.61, 4.3.1.8), encoded by Bacillus_toyonensis_BAG1O_2__.RAST.CDS.1060. Rhea 13188; KEGG R00084; MetaNetX MNXR100658.
- Hydroxymethylbilane -> H2O + Uroporphyrinogen III in the cytosol. Uroporphyrinogen-Iii Synthase (EC 4.2.1.75), encoded by Bacillus_toyonensis_BAG1O_2__.RAST.CDS.3461 or Bacillus_toyonensis_BAG1O_2__.RAST.CDS.1061. KEGG R03165; MetaNetX MNXR105139.
- 4 H+ + Uroporphyrinogen III -> 4 CO2 + Coproporphyrinogen III in the cytosol. Uroporphyrinogen Decarboxylase (Uroporphyrinogen Iii) (EC 4.1.1.37), encoded by Bacillus_toyonensis_BAG1O_2__.RAST.CDS.4493. KEGG R03197; MetaNetX MNXR105140.
- Coproporphyrinogen III + 2 H+ + O2 -> 2 CO2 + 2 H2O + Protoporphyrinogen IX in the cytosol. Coproporphyrinogen Oxidase (O2 Required) (EC 1.3.3.3), encoded by Bacillus_toyonensis_BAG1O_2__.RAST.CDS.1208. Rhea 18260; KEGG R03220; MetaNetX MNXR96880.
- 3 O2 + 2 Protoporphyrinogen IX -> 6 H2O + 2 Protoporphyrin in the cytosol. protoporphyrin hydrolase (EC 1.3.3.4), encoded by Bacillus_toyonensis_BAG1O_2__.RAST.CDS.3225 or Bacillus_toyonensis_BAG1O_2__.RAST.CDS.4491. MetaNetX MNXR69777.
- Fe2+ + Protoporphyrin -> 2 H+ + Protoheme in the cytosol. Ferrochelatase, Cytosol, encoded by Bacillus_toyonensis_BAG1O_2__.RAST.CDS.4492 or Bacillus_toyonensis_BAG1O_2__.RAST.CDS.4424. MetaNetX MNXR70157.
- Farnesyl diphosphate + H2O + Protoheme -> Heme O + Diphosphate in the cytosol. Heme O synthase (EC 2.5.1.-), encoded by Bacillus_toyonensis_BAG1O_2__.RAST.CDS.1593. MetaNetX MNXR83103.
- UroporphyrinogenI + 4 H+ -> 4 CO2 + Coproporphyrinogen I in the cytosol. uroporphyrinogen decarboxylase (uroporphyrinogen I) (EC 4.1.1.37), encoded by Bacillus_toyonensis_BAG1O_2__.RAST.CDS.4493. MetaNetX MNXR5289.